Starch and sucrose metabolism in Enterococcus gallinarum EG2
Subsystem of AGORA 1.03 Enterococcus gallinarum EG2, a genome-scale metabolic model of Enterococcus gallinarum EG2. It holds 15 reactions and 22 genes.

- cellobiose + H2O → 2 D-glucose in the cytosol. 1,4-beta-D-Glucan glucohydrolase (EC 3.2.1.21, 3.2.1.74), encoded by g.2381.peg.1361 or g.2381.peg.1086 or g.2381.peg.1688 or g.2381.peg.2129 or g.2381.peg.1145 or g.2381.peg.179 or g.2381.peg.1030 or g.2381.peg.1304 or g.2381.peg.1129.
- H2O + alpha-Methyl-D-glucoside ⇌ D-glucose + methanol in the cytosol. beta-glucosidase (methyl-alpha-D-glucoside), encoded by g.2381.peg.1086 or g.2381.peg.2129 or g.2381.peg.1688 or g.2381.peg.1145 or g.2381.peg.179 or g.2381.peg.1030 or g.2381.peg.1361 or g.2381.peg.1129 or g.2381.peg.1304.
- H2O + beta-Methylglucoside ⇌ D-glucose + methanol in the cytosol. beta-glucosidase, encoded by g.2381.peg.1145 or g.2381.peg.179 or g.2381.peg.1030 or g.2381.peg.1688 or g.2381.peg.2129 or g.2381.peg.1086 or g.2381.peg.1361 or g.2381.peg.1129 or g.2381.peg.1304.
- Maltose + phosphate ⇌ beta D-Glucose 1-phosphate + D-glucose in the cytosol. Maltose phosphorylase, encoded by (g.2381.peg.1485 or g.2381.peg.2793) and (g.2381.peg.1485 or g.2381.peg.2793).
- phosphate + Trehalose ⇌ beta D-Glucose 1-phosphate + D-glucose in the cytosol. alpha,alpha-Trehalose:orthophosphate beta-D-glucosyltransferase, encoded by (g.2381.peg.2793 or g.2381.peg.1485) and (g.2381.peg.2793 or g.2381.peg.1485).
- cellobiose + H2O ⇌ 2 beta D-glucose in the cytosol. 1,4-beta-D-Glucan glucohydrolase, reversible, encoded by g.2381.peg.1129 or g.2381.peg.1304 or g.2381.peg.1086 or g.2381.peg.1145 or g.2381.peg.1030 or g.2381.peg.179 or g.2381.peg.1688 or g.2381.peg.2129 or g.2381.peg.1361.
- H2O + Sucrose 6-phosphate → D-Fructose + D-Glucose 6-phosphate in the cytosol. beta-fructofuranosidase (EC 3.2.1.26), encoded by g.2381.peg.2348.
- phosphate + alpha,alpha-Trehalose 6-phosphate ⇌ D-Glucose 1-phosphate + D-Glucose 6-phosphate in the cytosol. trehalose 6-phosphate:phosphate b-D-glucosyltransferase, encoded by g.2381.peg.1219.
- 3-Phospho-D-glyceroyl phosphate + D-Glucose 1-phosphate ⇌ 3-Phospho-D-glycerate + Alpha-D-Glucose 1,6-bisphosphate in the cytosol. 3 phospho D glyceroyl phosphate alpha D glucose 1 phosphate 6 phosphotransferase, encoded by g.2381.peg.1483.
- ADP alpha-D-glucoside(2-) → ADP + Glycogen + H+ in the cytosol. glycogen synthase (ADPGlc) (EC 2.4.1.21), encoded by g.2381.peg.133.
- Glycogen + phosphate → D-Glucose 1-phosphate in the cytosol. glycogen phosphorylase, encoded by g.2381.peg.1.
- H2O + Maltose → 2 D-glucose in the cytosol. Alpha-Glucosidase (EC 3.2.1.20), encoded by g.2381.peg.504 or g.2381.peg.2151 or g.2381.peg.1444.
- H2O + Maltose 6-phosphate → D-Glucose 6-phosphate + D-glucose in the cytosol. maltose-6-phosphate hydrolase, encoded by g.2381.peg.468.
- Acetyl-CoA + Maltose ⇌ Acetyl-maltose + CoA in the cytosol. maltose O-acetyltransferase (EC 2.3.1.79), encoded by g.2381.peg.1300.
- H2O + alpha,alpha-Trehalose 6-phosphate → D-Glucose 6-phosphate + D-glucose in the cytosol. trehalose-6-phosphate hydrolase (EC 3.2.1.122, 3.2.1.93), encoded by g.2381.peg.2446.

Genes: g.2381.peg.1361, g.2381.peg.1086, g.2381.peg.1688, g.2381.peg.2129, g.2381.peg.1145, g.2381.peg.179, g.2381.peg.1030, g.2381.peg.1304, g.2381.peg.1129, g.2381.peg.2348, g.2381.peg.1483, g.2381.peg.1, g.2381.peg.133, g.2381.peg.504, g.2381.peg.2151, g.2381.peg.1444, g.2381.peg.468, g.2381.peg.1300, g.2381.peg.1485, g.2381.peg.2793, g.2381.peg.2446, g.2381.peg.1219